Skeletal Muscle ['T3(81374)'] (ACabbia/tissueModels-distance): Transport, Lysosomal (part 1 of 2)
Organism: an organism or community that the file does not name
29 reactions and 23 genes.
The model file names no subsystems; reactions are grouped by the subsystem or pathway that their identifiers have in BiGG, VMH, KEGG or MetaCyc, so a group may be only a fragment of its pathway.

reaction | equation | compartment | EC | gene rule | PMID
N-acetyl-glucosamine lysosomal efflux | aldehydo-N-acetyl-D-glucosamine [lysosome] → aldehydo-N-acetyl-D-glucosamine [cytoplasm] | several | - | - | -
N-acetylneuraminate transport into lysososme | N-acetylneuraminate [cytoplasm] + H+ [cytoplasm] ⇌ N-acetylneuraminate [lysosome] + H+ [lysosome] | several | - | HGNC:10933 | -
V-type ATPase, H+ transporting, lysosomal | ATP(4-) [cytoplasm] + H2O [cytoplasm] → ADP(3-) [cytoplasm] + H+ [lysosome] + phosphate [cytoplasm] | several | 3.6.3.14 | (HGNC:11647 and HGNC:13527 and HGNC:13724 and HGNC:16832 and HGNC:18125 and HGNC:18264 and HGNC:18265 and HGNC:18303 and HGNC:851 and HGNC:853 and HGNC:855 and HGNC:861 and HGNC:863) or (HGNC:11647 and HGNC:13527 and HGNC:13724 and HGNC:16832 and HGNC:18125 and HGNC:18264 and HGNC:18265 and HGNC:18303 and HGNC:851 and HGNC:854 and HGNC:855 and HGNC:861 and HGNC:863) or (HGNC:11647 and HGNC:13527 and HGNC:13724 and HGNC:16832 and HGNC:18125 and HGNC:18264 and HGNC:18303 and HGNC:851 and HGNC:853 and HGNC:855 and HGNC:861 and HGNC:862 and HGNC:863) or (HGNC:11647 and HGNC:13527 and HGNC:13724 and HGNC:16832 and HGNC:18125 and HGNC:18264 and HGNC:18303 and HGNC:851 and HGNC:853 and HGNC:855 and HGNC:861 and HGNC:863 and HGNC:864) or (HGNC:11647 and HGNC:13527 and HGNC:13724 and HGNC:16832 and HGNC:18125 and HGNC:18264 and HGNC:18303 and HGNC:851 and HGNC:854 and HGNC:855 and HGNC:861 and HGNC:862 and HGNC:863) or (HGNC:11647 and HGNC:13527 and HGNC:13724 and HGNC:16832 and HGNC:18125 and HGNC:18264 and HGNC:18303 and HGNC:851 and HGNC:854 and HGNC:855 and HGNC:861 and HGNC:863 and HGNC:864) or (HGNC:11647 and HGNC:13527 and HGNC:13724 and HGNC:16832 and HGNC:18125 and HGNC:18265 and HGNC:18303 and HGNC:851 and HGNC:853 and HGNC:855 and HGNC:856 and HGNC:861 and HGNC:863) or (HGNC:11647 and HGNC:13527 and HGNC:13724 and HGNC:16832 and HGNC:18125 and HGNC:18265 and HGNC:18303 and HGNC:851 and HGNC:854 and HGNC:855 and HGNC:856 and HGNC:861 and HGNC:863) or (HGNC:11647 and HGNC:13527 and HGNC:13724 and HGNC:16832 and HGNC:18125 and HGNC:18303 and HGNC:851 and HGNC:853 and HGNC:855 and HGNC:856 and HGNC:861 and HGNC:862 and HGNC:863) or (HGNC:11647 and HGNC:13527 and HGNC:13724 and HGNC:16832 and HGNC:18125 and HGNC:18303 and HGNC:851 and HGNC:853 and HGNC:855 and HGNC:856 and HGNC:861 and HGNC:863 and HGNC:864) or (HGNC:11647 and HGNC:13527 and HGNC:13724 and HGNC:16832 and HGNC:18125 and HGNC:18303 and HGNC:851 and HGNC:854 and HGNC:855 and HGNC:856 and HGNC:861 and HGNC:862 and HGNC:863) or (HGNC:11647 and HGNC:13527 and HGNC:13724 and HGNC:16832 and HGNC:18125 and HGNC:18303 and HGNC:851 and HGNC:854 and HGNC:855 and HGNC:856 and HGNC:861 and HGNC:863 and HGNC:864) or (HGNC:11647 and HGNC:13527 and HGNC:13724 and HGNC:16832 and HGNC:18264 and HGNC:18265 and HGNC:18303 and HGNC:851 and HGNC:853 and HGNC:855 and HGNC:857 and HGNC:861 and HGNC:863) or (HGNC:11647 and HGNC:13527 and HGNC:13724 and HGNC:16832 and HGNC:18264 and HGNC:18265 and HGNC:18303 and HGNC:851 and HGNC:854 and HGNC:855 and HGNC:857 and HGNC:861 and HGNC:863) or (HGNC:11647 and HGNC:13527 and HGNC:13724 and HGNC:16832 and HGNC:18264 and HGNC:18303 and HGNC:851 and HGNC:853 and HGNC:855 and HGNC:857 and HGNC:861 and HGNC:862 and HGNC:863) or (HGNC:11647 and HGNC:13527 and HGNC:13724 and HGNC:16832 and HGNC:18264 and HGNC:18303 and HGNC:851 and HGNC:853 and HGNC:855 and HGNC:857 and HGNC:861 and HGNC:863 and HGNC:864) or (HGNC:11647 and HGNC:13527 and HGNC:13724 and HGNC:16832 and HGNC:18264 and HGNC:18303 and HGNC:851 and HGNC:854 and HGNC:855 and HGNC:857 and HGNC:861 and HGNC:862 and HGNC:863) or (HGNC:11647 and HGNC:13527 and HGNC:13724 and HGNC:16832 and HGNC:18264 and HGNC:18303 and HGNC:851 and HGNC:854 and HGNC:855 and HGNC:857 and HGNC:861 and HGNC:863 and HGNC:864) or (HGNC:11647 and HGNC:13527 and HGNC:13724 and HGNC:16832 and HGNC:18265 and HGNC:18303 and HGNC:851 and HGNC:853 and HGNC:855 and HGNC:856 and HGNC:857 and HGNC:861 and HGNC:863) or (HGNC:11647 and HGNC:13527 and HGNC:13724 and HGNC:16832 and HGNC:18265 and HGNC:18303 and HGNC:851 and HGNC:854 and HGNC:855 and HGNC:856 and HGNC:857 and HGNC:861 and HGNC:863) or (HGNC:11647 and HGNC:13527 and HGNC:13724 and HGNC:16832 and HGNC:18303 and HGNC:851 and HGNC:853 and HGNC:855 and HGNC:856 and HGNC:857 and HGNC:861 and HGNC:862 and HGNC:863) or (HGNC:11647 and HGNC:13527 and HGNC:13724 and HGNC:16832 and HGNC:18303 and HGNC:851 and HGNC:853 and HGNC:855 and HGNC:856 and HGNC:857 and HGNC:861 and HGNC:863 and HGNC:864) or (HGNC:11647 and HGNC:13527 and HGNC:13724 and HGNC:16832 and HGNC:18303 and HGNC:851 and HGNC:854 and HGNC:855 and HGNC:856 and HGNC:857 and HGNC:861 and HGNC:862 and HGNC:863) or (HGNC:11647 and HGNC:13527 and HGNC:13724 and HGNC:16832 and HGNC:18303 and HGNC:851 and HGNC:854 and HGNC:855 and HGNC:856 and HGNC:857 and HGNC:861 and HGNC:863 and HGNC:864) or (HGNC:11647 and HGNC:13527 and HGNC:16832 and HGNC:18125 and HGNC:18264 and HGNC:18265 and HGNC:18266 and HGNC:18303 and HGNC:851 and HGNC:853 and HGNC:855 and HGNC:861 and HGNC:863) or (HGNC:11647 and HGNC:13527 and HGNC:16832 and HGNC:18125 and HGNC:18264 and HGNC:18265 and HGNC:18266 and HGNC:18303 and HGNC:851 and HGNC:854 and HGNC:855 and HGNC:861 and HGNC:863) or (HGNC:11647 and HGNC:13527 and HGNC:16832 and HGNC:18125 and HGNC:18264 and HGNC:18266 and HGNC:18303 and HGNC:851 and HGNC:853 and HGNC:855 and HGNC:861 and HGNC:862 and HGNC:863) or (HGNC:11647 and HGNC:13527 and HGNC:16832 and HGNC:18125 and HGNC:18264 and HGNC:18266 and HGNC:18303 and HGNC:851 and HGNC:853 and HGNC:855 and HGNC:861 and HGNC:863 and HGNC:864) or (HGNC:11647 and HGNC:13527 and HGNC:16832 and HGNC:18125 and HGNC:18264 and HGNC:18266 and HGNC:18303 and HGNC:851 and HGNC:854 and HGNC:855 and HGNC:861 and HGNC:862 and HGNC:863) or (HGNC:11647 and HGNC:13527 and HGNC:16832 and HGNC:18125 and HGNC:18264 and HGNC:18266 and HGNC:18303 and HGNC:851 and HGNC:854 and HGNC:855 and HGNC:861 and HGNC:863 and HGNC:864) or (HGNC:11647 and HGNC:13527 and HGNC:16832 and HGNC:18125 and HGNC:18265 and HGNC:18266 and HGNC:18303 and HGNC:851 and HGNC:853 and HGNC:855 and HGNC:856 and HGNC:861 and HGNC:863) or (HGNC:11647 and HGNC:13527 and HGNC:16832 and HGNC:18125 and HGNC:18265 and HGNC:18266 and HGNC:18303 and HGNC:851 and HGNC:854 and HGNC:855 and HGNC:856 and HGNC:861 and HGNC:863) or (HGNC:11647 and HGNC:13527 and HGNC:16832 and HGNC:18125 and HGNC:18266 and HGNC:18303 and HGNC:851 and HGNC:853 and HGNC:855 and HGNC:856 and HGNC:861 and HGNC:862 and HGNC:863) or (HGNC:11647 and HGNC:13527 and HGNC:16832 and HGNC:18125 and HGNC:18266 and HGNC:18303 and HGNC:851 and HGNC:853 and HGNC:855 and HGNC:856 and HGNC:861 and HGNC:863 and HGNC:864) or (HGNC:11647 and HGNC:13527 and HGNC:16832 and HGNC:18125 and HGNC:18266 and HGNC:18303 and HGNC:851 and HGNC:854 and HGNC:855 and HGNC:856 and HGNC:861 and HGNC:862 and HGNC:863) or (HGNC:11647 and HGNC:13527 and HGNC:16832 and HGNC:18125 and HGNC:18266 and HGNC:18303 and HGNC:851 and HGNC:854 and HGNC:855 and HGNC:856 and HGNC:861 and HGNC:863 and HGNC:864) or (HGNC:11647 and HGNC:13527 and HGNC:16832 and HGNC:18264 and HGNC:18265 and HGNC:18266 and HGNC:18303 and HGNC:851 and HGNC:853 and HGNC:855 and HGNC:857 and HGNC:861 and HGNC:863) or (HGNC:11647 and HGNC:13527 and HGNC:16832 and HGNC:18264 and HGNC:18265 and HGNC:18266 and HGNC:18303 and HGNC:851 and HGNC:854 and HGNC:855 and HGNC:857 and HGNC:861 and HGNC:863) or (HGNC:11647 and HGNC:13527 and HGNC:16832 and HGNC:18264 and HGNC:18266 and HGNC:18303 and HGNC:851 and HGNC:853 and HGNC:855 and HGNC:857 and HGNC:861 and HGNC:862 and HGNC:863) or (HGNC:11647 and HGNC:13527 and HGNC:16832 and HGNC:18264 and HGNC:18266 and HGNC:18303 and HGNC:851 and HGNC:853 and HGNC:855 and HGNC:857 and HGNC:861 and HGNC:863 and HGNC:864) or (HGNC:11647 and HGNC:13527 and HGNC:16832 and HGNC:18264 and HGNC:18266 and HGNC:18303 and HGNC:851 and HGNC:854 and HGNC:855 and HGNC:857 and HGNC:861 and HGNC:862 and HGNC:863) or (HGNC:11647 and HGNC:13527 and HGNC:16832 and HGNC:18264 and HGNC:18266 and HGNC:18303 and HGNC:851 and HGNC:854 and HGNC:855 and HGNC:857 and HGNC:861 and HGNC:863 and HGNC:864) or (HGNC:11647 and HGNC:13527 and HGNC:16832 and HGNC:18265 and HGNC:18266 and HGNC:18303 and HGNC:851 and HGNC:853 and HGNC:855 and HGNC:856 and HGNC:857 and HGNC:861 and HGNC:863) or (HGNC:11647 and HGNC:13527 and HGNC:16832 and HGNC:18265 and HGNC:18266 and HGNC:18303 and HGNC:851 and HGNC:854 and HGNC:855 and HGNC:856 and HGNC:857 and HGNC:861 and HGNC:863) or (HGNC:11647 and HGNC:13527 and HGNC:16832 and HGNC:18266 and HGNC:18303 and HGNC:851 and HGNC:853 and HGNC:855 and HGNC:856 and HGNC:857 and HGNC:861 and HGNC:862 and HGNC:863) or (HGNC:11647 and HGNC:13527 and HGNC:16832 and HGNC:18266 and HGNC:18303 and HGNC:851 and HGNC:853 and HGNC:855 and HGNC:856 and HGNC:857 and HGNC:861 and HGNC:863 and HGNC:864) or (HGNC:11647 and HGNC:13527 and HGNC:16832 and HGNC:18266 and HGNC:18303 and HGNC:851 and HGNC:854 and HGNC:855 and HGNC:856 and HGNC:857 and HGNC:861 and HGNC:862 and HGNC:863) or (HGNC:11647 and HGNC:13527 and HGNC:16832 and HGNC:18266 and HGNC:18303 and HGNC:851 and HGNC:854 and HGNC:855 and HGNC:856 and HGNC:857 and HGNC:861 and HGNC:863 and HGNC:864) or (HGNC:13527 and HGNC:13724 and HGNC:16832 and HGNC:18125 and HGNC:18264 and HGNC:18265 and HGNC:18303 and HGNC:18481 and HGNC:851 and HGNC:853 and HGNC:855 and HGNC:861 and HGNC:863) or (HGNC:13527 and HGNC:13724 and HGNC:16832 and HGNC:18125 and HGNC:18264 and HGNC:18265 and HGNC:18303 and HGNC:18481 and HGNC:851 and HGNC:854 and HGNC:855 and HGNC:861 and HGNC:863) or (HGNC:13527 and HGNC:13724 and HGNC:16832 and HGNC:18125 and HGNC:18264 and HGNC:18265 and HGNC:18303 and HGNC:851 and HGNC:853 and HGNC:855 and HGNC:861 and HGNC:863 and HGNC:865) or (HGNC:13527 and HGNC:13724 and HGNC:16832 and HGNC:18125 and HGNC:18264 and HGNC:18265 and HGNC:18303 and HGNC:851 and HGNC:853 and HGNC:855 and HGNC:861 and HGNC:863 and HGNC:866) or (HGNC:13527 and HGNC:13724 and HGNC:16832 and HGNC:18125 and HGNC:18264 and HGNC:18265 and HGNC:18303 and HGNC:851 and HGNC:854 and HGNC:855 and HGNC:861 and HGNC:863 and HGNC:865) or (HGNC:13527 and HGNC:13724 and HGNC:16832 and HGNC:18125 and HGNC:18264 and HGNC:18265 and HGNC:18303 and HGNC:851 and HGNC:854 and HGNC:855 and HGNC:861 and HGNC:863 and HGNC:866) or (HGNC:13527 and HGNC:13724 and HGNC:16832 and HGNC:18125 and HGNC:18264 and HGNC:18303 and HGNC:18481 and HGNC:851 and HGNC:853 and HGNC:855 and HGNC:861 and HGNC:862 and HGNC:863) or (HGNC:13527 and HGNC:13724 and HGNC:16832 and HGNC:18125 and HGNC:18264 and HGNC:18303 and HGNC:18481 and HGNC:851 and HGNC:853 and HGNC:855 and HGNC:861 and HGNC:863 and HGNC:864) or (HGNC:13527 and HGNC:13724 and HGNC:16832 and HGNC:18125 and HGNC:18264 and HGNC:18303 and HGNC:18481 and HGNC:851 and HGNC:854 and HGNC:855 and HGNC:861 and HGNC:862 and HGNC:863) or (HGNC:13527 and HGNC:13724 and HGNC:16832 and HGNC:18125 and HGNC:18264 and HGNC:18303 and HGNC:18481 and HGNC:851 and HGNC:854 and HGNC:855 and HGNC:861 and HGNC:863 and HGNC:864) or (HGNC:13527 and HGNC:13724 and HGNC:16832 and HGNC:18125 and HGNC:18264 and HGNC:18303 and HGNC:851 and HGNC:853 and HGNC:855 and HGNC:861 and HGNC:862 and HGNC:863 and HGNC:865) or (HGNC:13527 and HGNC:13724 and HGNC:16832 and HGNC:18125 and HGNC:18264 and HGNC:18303 and HGNC:851 and HGNC:853 and HGNC:855 and HGNC:861 and HGNC:862 and HGNC:863 and HGNC:866) or (HGNC:13527 and HGNC:13724 and HGNC:16832 and HGNC:18125 and HGNC:18264 and HGNC:18303 and HGNC:851 and HGNC:853 and HGNC:855 and HGNC:861 and HGNC:863 and HGNC:864 and HGNC:865) or (HGNC:13527 and HGNC:13724 and HGNC:16832 and HGNC:18125 and HGNC:18264 and HGNC:18303 and HGNC:851 and HGNC:853 and HGNC:855 and HGNC:861 and HGNC:863 and HGNC:864 and HGNC:866) or (HGNC:13527 and HGNC:13724 and HGNC:16832 and HGNC:18125 and HGNC:18264 and HGNC:18303 and HGNC:851 and HGNC:854 and HGNC:855 and HGNC:861 and HGNC:862 and HGNC:863 and HGNC:865) or (HGNC:13527 and HGNC:13724 and HGNC:16832 and HGNC:18125 and HGNC:18264 and HGNC:18303 and HGNC:851 and HGNC:854 and HGNC:855 and HGNC:861 and HGNC:862 and HGNC:863 and HGNC:866) or (HGNC:13527 and HGNC:13724 and HGNC:16832 and HGNC:18125 and HGNC:18264 and HGNC:18303 and HGNC:851 and HGNC:854 and HGNC:855 and HGNC:861 and HGNC:863 and HGNC:864 and HGNC:865) or (HGNC:13527 and HGNC:13724 and HGNC:16832 and HGNC:18125 and HGNC:18264 and HGNC:18303 and HGNC:851 and HGNC:854 and HGNC:855 and HGNC:861 and HGNC:863 and HGNC:864 and HGNC:866) or (HGNC:13527 and HGNC:13724 and HGNC:16832 and HGNC:18125 and HGNC:18265 and HGNC:18303 and HGNC:18481 and HGNC:851 and HGNC:853 and HGNC:855 and HGNC:856 and HGNC:861 and HGNC:863) or (HGNC:13527 and HGNC:13724 and HGNC:16832 and HGNC:18125 and HGNC:18265 and HGNC:18303 and HGNC:18481 and HGNC:851 and HGNC:854 and HGNC:855 and HGNC:856 and HGNC:861 and HGNC:863) or (HGNC:13527 and HGNC:13724 and HGNC:16832 and HGNC:18125 and HGNC:18265 and HGNC:18303 and HGNC:851 and HGNC:853 and HGNC:855 and HGNC:856 and HGNC:861 and HGNC:863 and HGNC:865) or (HGNC:13527 and HGNC:13724 and HGNC:16832 and HGNC:18125 and HGNC:18265 and HGNC:18303 and HGNC:851 and HGNC:853 and HGNC:855 and HGNC:856 and HGNC:861 and HGNC:863 and HGNC:866) or (HGNC:13527 and HGNC:13724 and HGNC:16832 and HGNC:18125 and HGNC:18265 and HGNC:18303 and HGNC:851 and HGNC:854 and HGNC:855 and HGNC:856 and HGNC:861 and HGNC:863 and HGNC:865) or (HGNC:13527 and HGNC:13724 and HGNC:16832 and HGNC:18125 and HGNC:18265 and HGNC:18303 and HGNC:851 and HGNC:854 and HGNC:855 and HGNC:856 and HGNC:861 and HGNC:863 and HGNC:866) or (HGNC:13527 and HGNC:13724 and HGNC:16832 and HGNC:18125 and HGNC:18303 and HGNC:18481 and HGNC:851 and HGNC:853 and HGNC:855 and HGNC:856 and HGNC:861 and HGNC:862 and HGNC:863) or (HGNC:13527 and HGNC:13724 and HGNC:16832 and HGNC:18125 and HGNC:18303 and HGNC:18481 and HGNC:851 and HGNC:853 and HGNC:855 and HGNC:856 and HGNC:861 and HGNC:863 and HGNC:864) or (HGNC:13527 and HGNC:13724 and HGNC:16832 and HGNC:18125 and HGNC:18303 and HGNC:18481 and HGNC:851 and HGNC:854 and HGNC:855 and HGNC:856 and HGNC:861 and HGNC:862 and HGNC:863) or (HGNC:13527 and HGNC:13724 and HGNC:16832 and HGNC:18125 and HGNC:18303 and HGNC:18481 and HGNC:851 and HGNC:854 and HGNC:855 and HGNC:856 and HGNC:861 and HGNC:863 and HGNC:864) or (HGNC:13527 and HGNC:13724 and HGNC:16832 and HGNC:18125 and HGNC:18303 and HGNC:851 and HGNC:853 and HGNC:855 and HGNC:856 and HGNC:861 and HGNC:862 and HGNC:863 and HGNC:865) or (HGNC:13527 and HGNC:13724 and HGNC:16832 and HGNC:18125 and HGNC:18303 and HGNC:851 and HGNC:853 and HGNC:855 and HGNC:856 and HGNC:861 and HGNC:862 and HGNC:863 and HGNC:866) or (HGNC:13527 and HGNC:13724 and HGNC:16832 and HGNC:18125 and HGNC:18303 and HGNC:851 and HGNC:853 and HGNC:855 and HGNC:856 and HGNC:861 and HGNC:863 and HGNC:864 and HGNC:865) or (HGNC:13527 and HGNC:13724 and HGNC:16832 and HGNC:18125 and HGNC:18303 and HGNC:851 and HGNC:853 and HGNC:855 and HGNC:856 and HGNC:861 and HGNC:863 and HGNC:864 and HGNC:866) or (HGNC:13527 and HGNC:13724 and HGNC:16832 and HGNC:18125 and HGNC:18303 and HGNC:851 and HGNC:854 and HGNC:855 and HGNC:856 and HGNC:861 and HGNC:862 and HGNC:863 and HGNC:865) or (HGNC:13527 and HGNC:13724 and HGNC:16832 and HGNC:18125 and HGNC:18303 and HGNC:851 and HGNC:854 and HGNC:855 and HGNC:856 and HGNC:861 and HGNC:862 and HGNC:863 and HGNC:866) or (HGNC:13527 and HGNC:13724 and HGNC:16832 and HGNC:18125 and HGNC:18303 and HGNC:851 and HGNC:854 and HGNC:855 and HGNC:856 and HGNC:861 and HGNC:863 and HGNC:864 and HGNC:865) or (HGNC:13527 and HGNC:13724 and HGNC:16832 and HGNC:18125 and HGNC:18303 and HGNC:851 and HGNC:854 and HGNC:855 and HGNC:856 and HGNC:861 and HGNC:863 and HGNC:864 and HGNC:866) or (HGNC:13527 and HGNC:13724 and HGNC:16832 and HGNC:18264 and HGNC:18265 and HGNC:18303 and HGNC:18481 and HGNC:851 and HGNC:853 and HGNC:855 and HGNC:857 and HGNC:861 and HGNC:863) or (HGNC:13527 and HGNC:13724 and HGNC:16832 and HGNC:18264 and HGNC:18265 and HGNC:18303 and HGNC:18481 and HGNC:851 and HGNC:854 and HGNC:855 and HGNC:857 and HGNC:861 and HGNC:863) or (HGNC:13527 and HGNC:13724 and HGNC:16832 and HGNC:18264 and HGNC:18265 and HGNC:18303 and HGNC:851 and HGNC:853 and HGNC:855 and HGNC:857 and HGNC:861 and HGNC:863 and HGNC:865) or (HGNC:13527 and HGNC:13724 and HGNC:16832 and HGNC:18264 and HGNC:18265 and HGNC:18303 and HGNC:851 and HGNC:853 and HGNC:855 and HGNC:857 and HGNC:861 and HGNC:863 and HGNC:866) or (HGNC:13527 and HGNC:13724 and HGNC:16832 and HGNC:18264 and HGNC:18265 and HGNC:18303 and HGNC:851 and HGNC:854 and HGNC:855 and HGNC:857 and HGNC:861 and HGNC:863 and HGNC:865) or (HGNC:13527 and HGNC:13724 and HGNC:16832 and HGNC:18264 and HGNC:18265 and HGNC:18303 and HGNC:851 and HGNC:854 and HGNC:855 and HGNC:857 and HGNC:861 and HGNC:863 and HGNC:866) or (HGNC:13527 and HGNC:13724 and HGNC:16832 and HGNC:18264 and HGNC:18303 and HGNC:18481 and HGNC:851 and HGNC:853 and HGNC:855 and HGNC:857 and HGNC:861 and HGNC:862 and HGNC:863) or (HGNC:13527 and HGNC:13724 and HGNC:16832 and HGNC:18264 and HGNC:18303 and HGNC:18481 and HGNC:851 and HGNC:853 and HGNC:855 and HGNC:857 and HGNC:861 and HGNC:863 and HGNC:864) or (HGNC:13527 and HGNC:13724 and HGNC:16832 and HGNC:18264 and HGNC:18303 and HGNC:18481 and HGNC:851 and HGNC:854 and HGNC:855 and HGNC:857 and HGNC:861 and HGNC:862 and HGNC:863) or (HGNC:13527 and HGNC:13724 and HGNC:16832 and HGNC:18264 and HGNC:18303 and HGNC:18481 and HGNC:851 and HGNC:854 and HGNC:855 and HGNC:857 and HGNC:861 and HGNC:863 and HGNC:864) or (HGNC:13527 and HGNC:13724 and HGNC:16832 and HGNC:18264 and HGNC:18303 and HGNC:851 and HGNC:853 and HGNC:855 and HGNC:857 and HGNC:861 and HGNC:862 and HGNC:863 and HGNC:865) or (HGNC:13527 and HGNC:13724 and HGNC:16832 and HGNC:18264 and HGNC:18303 and HGNC:851 and HGNC:853 and HGNC:855 and HGNC:857 and HGNC:861 and HGNC:862 and HGNC:863 and HGNC:866) or (HGNC:13527 and HGNC:13724 and HGNC:16832 and HGNC:18264 and HGNC:18303 and HGNC:851 and HGNC:853 and HGNC:855 and HGNC:857 and HGNC:861 and HGNC:863 and HGNC:864 and HGNC:865) or (HGNC:13527 and HGNC:13724 and HGNC:16832 and HGNC:18264 and HGNC:18303 and HGNC:851 and HGNC:853 and HGNC:855 and HGNC:857 and HGNC:861 and HGNC:863 and HGNC:864 and HGNC:866) or (HGNC:13527 and HGNC:13724 and HGNC:16832 and HGNC:18264 and HGNC:18303 and HGNC:851 and HGNC:854 and HGNC:855 and HGNC:857 and HGNC:861 and HGNC:862 and HGNC:863 and HGNC:865) or (HGNC:13527 and HGNC:13724 and HGNC:16832 and HGNC:18264 and HGNC:18303 and HGNC:851 and HGNC:854 and HGNC:855 and HGNC:857 and HGNC:861 and HGNC:862 and HGNC:863 and HGNC:866) or (HGNC:13527 and HGNC:13724 and HGNC:16832 and HGNC:18264 and HGNC:18303 and HGNC:851 and HGNC:854 and HGNC:855 and HGNC:857 and HGNC:861 and HGNC:863 and HGNC:864 and HGNC:865) or (HGNC:13527 and HGNC:13724 and HGNC:16832 and HGNC:18264 and HGNC:18303 and HGNC:851 and HGNC:854 and HGNC:855 and HGNC:857 and HGNC:861 and HGNC:863 and HGNC:864 and HGNC:866) or (HGNC:13527 and HGNC:13724 and HGNC:16832 and HGNC:18265 and HGNC:18303 and HGNC:18481 and HGNC:851 and HGNC:853 and HGNC:855 and HGNC:856 and HGNC:857 and HGNC:861 and HGNC:863) or (HGNC:13527 and HGNC:13724 and HGNC:16832 and HGNC:18265 and HGNC:18303 and HGNC:18481 and HGNC:851 and HGNC:854 and HGNC:855 and HGNC:856 and HGNC:857 and HGNC:861 and HGNC:863) or (HGNC:13527 and HGNC:13724 and HGNC:16832 and HGNC:18265 and HGNC:18303 and HGNC:851 and HGNC:853 and HGNC:855 and HGNC:856 and HGNC:857 and HGNC:861 and HGNC:863 and HGNC:865) or (HGNC:13527 and HGNC:13724 and HGNC:16832 and HGNC:18265 and HGNC:18303 and HGNC:851 and HGNC:853 and HGNC:855 and HGNC:856 and HGNC:857 and HGNC:861 and HGNC:863 and HGNC:866) or (HGNC:13527 and HGNC:13724 and HGNC:16832 and HGNC:18265 and HGNC:18303 and HGNC:851 and HGNC:854 and HGNC:855 and HGNC:856 and HGNC:857 and HGNC:861 and HGNC:863 and HGNC:865) or (HGNC:13527 and HGNC:13724 and HGNC:16832 and HGNC:18265 and HGNC:18303 and HGNC:851 and HGNC:854 and HGNC:855 and HGNC:856 and HGNC:857 and HGNC:861 and HGNC:863 and HGNC:866) or (HGNC:13527 and HGNC:13724 and HGNC:16832 and HGNC:18303 and HGNC:18481 and HGNC:851 and HGNC:853 and HGNC:855 and HGNC:856 and HGNC:857 and HGNC:861 and HGNC:862 and HGNC:863) or (HGNC:13527 and HGNC:13724 and HGNC:16832 and HGNC:18303 and HGNC:18481 and HGNC:851 and HGNC:853 and HGNC:855 and HGNC:856 and HGNC:857 and HGNC:861 and HGNC:863 and HGNC:864) or (HGNC:13527 and HGNC:13724 and HGNC:16832 and HGNC:18303 and HGNC:18481 and HGNC:851 and HGNC:854 and HGNC:855 and HGNC:856 and HGNC:857 and HGNC:861 and HGNC:862 and HGNC:863) or (HGNC:13527 and HGNC:13724 and HGNC:16832 and HGNC:18303 and HGNC:18481 and HGNC:851 and HGNC:854 and HGNC:855 and HGNC:856 and HGNC:857 and HGNC:861 and HGNC:863 and HGNC:864) or (HGNC:13527 and HGNC:13724 and HGNC:16832 and HGNC:18303 and HGNC:851 and HGNC:853 and HGNC:855 and HGNC:856 and HGNC:857 and HGNC:861 and HGNC:862 and HGNC:863 and HGNC:865) or (HGNC:13527 and HGNC:13724 and HGNC:16832 and HGNC:18303 and HGNC:851 and HGNC:853 and HGNC:855 and HGNC:856 and HGNC:857 and HGNC:861 and HGNC:862 and HGNC:863 and HGNC:866) or (HGNC:13527 and HGNC:13724 and HGNC:16832 and HGNC:18303 and HGNC:851 and HGNC:853 and HGNC:855 and HGNC:856 and HGNC:857 and HGNC:861 and HGNC:863 and HGNC:864 and HGNC:865) or (HGNC:13527 and HGNC:13724 and HGNC:16832 and HGNC:18303 and HGNC:851 and HGNC:853 and HGNC:855 and HGNC:856 and HGNC:857 and HGNC:861 and HGNC:863 and HGNC:864 and HGNC:866) or (HGNC:13527 and HGNC:13724 and HGNC:16832 and HGNC:18303 and HGNC:851 and HGNC:854 and HGNC:855 and HGNC:856 and HGNC:857 and HGNC:861 and HGNC:862 and HGNC:863 and HGNC:865) or (HGNC:13527 and HGNC:13724 and HGNC:16832 and HGNC:18303 and HGNC:851 and HGNC:854 and HGNC:855 and HGNC:856 and HGNC:857 and HGNC:861 and HGNC:862 and HGNC:863 and HGNC:866) or (HGNC:13527 and HGNC:13724 and HGNC:16832 and HGNC:18303 and HGNC:851 and HGNC:854 and HGNC:855 and HGNC:856 and HGNC:857 and HGNC:861 and HGNC:863 and HGNC:864 and HGNC:865) or (HGNC:13527 and HGNC:13724 and HGNC:16832 and HGNC:18303 and HGNC:851 and HGNC:854 and HGNC:855 and HGNC:856 and HGNC:857 and HGNC:861 and HGNC:863 and HGNC:864 and HGNC:866) or (HGNC:13527 and HGNC:16832 and HGNC:18125 and HGNC:18264 and HGNC:18265 and HGNC:18266 and HGNC:18303 and HGNC:18481 and HGNC:851 and HGNC:853 and HGNC:855 and HGNC:861 and HGNC:863) or (HGNC:13527 and HGNC:16832 and HGNC:18125 and HGNC:18264 and HGNC:18265 and HGNC:18266 and HGNC:18303 and HGNC:18481 and HGNC:851 and HGNC:854 and HGNC:855 and HGNC:861 and HGNC:863) or (HGNC:13527 and HGNC:16832 and HGNC:18125 and HGNC:18264 and HGNC:18265 and HGNC:18266 and HGNC:18303 and HGNC:851 and HGNC:853 and HGNC:855 and HGNC:861 and HGNC:863 and HGNC:865) or (HGNC:13527 and HGNC:16832 and HGNC:18125 and HGNC:18264 and HGNC:18265 and HGNC:18266 and HGNC:18303 and HGNC:851 and HGNC:853 and HGNC:855 and HGNC:861 and HGNC:863 and HGNC:866) or (HGNC:13527 and HGNC:16832 and HGNC:18125 and HGNC:18264 and HGNC:18265 and HGNC:18266 and HGNC:18303 and HGNC:851 and HGNC:854 and HGNC:855 and HGNC:861 and HGNC:863 and HGNC:865) or (HGNC:13527 and HGNC:16832 and HGNC:18125 and HGNC:18264 and HGNC:18265 and HGNC:18266 and HGNC:18303 and HGNC:851 and HGNC:854 and HGNC:855 and HGNC:861 and HGNC:863 and HGNC:866) or (HGNC:13527 and HGNC:16832 and HGNC:18125 and HGNC:18264 and HGNC:18266 and HGNC:18303 and HGNC:18481 and HGNC:851 and HGNC:853 and HGNC:855 and HGNC:861 and HGNC:862 and HGNC:863) or (HGNC:13527 and HGNC:16832 and HGNC:18125 and HGNC:18264 and HGNC:18266 and HGNC:18303 and HGNC:18481 and HGNC:851 and HGNC:853 and HGNC:855 and HGNC:861 and HGNC:863 and HGNC:864) or (HGNC:13527 and HGNC:16832 and HGNC:18125 and HGNC:18264 and HGNC:18266 and HGNC:18303 and HGNC:18481 and HGNC:851 and HGNC:854 and HGNC:855 and HGNC:861 and HGNC:862 and HGNC:863) or (HGNC:13527 and HGNC:16832 and HGNC:18125 and HGNC:18264 and HGNC:18266 and HGNC:18303 and HGNC:18481 and HGNC:851 and HGNC:854 and HGNC:855 and HGNC:861 and HGNC:863 and HGNC:864) or (HGNC:13527 and HGNC:16832 and HGNC:18125 and HGNC:18264 and HGNC:18266 and HGNC:18303 and HGNC:851 and HGNC:853 and HGNC:855 and HGNC:861 and HGNC:862 and HGNC:863 and HGNC:865) or (HGNC:13527 and HGNC:16832 and HGNC:18125 and HGNC:18264 and HGNC:18266 and HGNC:18303 and HGNC:851 and HGNC:853 and HGNC:855 and HGNC:861 and HGNC:862 and HGNC:863 and HGNC:866) or (HGNC:13527 and HGNC:16832 and HGNC:18125 and HGNC:18264 and HGNC:18266 and HGNC:18303 and HGNC:851 and HGNC:853 and HGNC:855 and HGNC:861 and HGNC:863 and HGNC:864 and HGNC:865) or (HGNC:13527 and HGNC:16832 and HGNC:18125 and HGNC:18264 and HGNC:18266 and HGNC:18303 and HGNC:851 and HGNC:853 and HGNC:855 and HGNC:861 and HGNC:863 and HGNC:864 and HGNC:866) or (HGNC:13527 and HGNC:16832 and HGNC:18125 and HGNC:18264 and HGNC:18266 and HGNC:18303 and HGNC:851 and HGNC:854 and HGNC:855 and HGNC:861 and HGNC:862 and HGNC:863 and HGNC:865) or (HGNC:13527 and HGNC:16832 and HGNC:18125 and HGNC:18264 and HGNC:18266 and HGNC:18303 and HGNC:851 and HGNC:854 and HGNC:855 and HGNC:861 and HGNC:862 and HGNC:863 and HGNC:866) or (HGNC:13527 and HGNC:16832 and HGNC:18125 and HGNC:18264 and HGNC:18266 and HGNC:18303 and HGNC:851 and HGNC:854 and HGNC:855 and HGNC:861 and HGNC:863 and HGNC:864 and HGNC:865) or (HGNC:13527 and HGNC:16832 and HGNC:18125 and HGNC:18264 and HGNC:18266 and HGNC:18303 and HGNC:851 and HGNC:854 and HGNC:855 and HGNC:861 and HGNC:863 and HGNC:864 and HGNC:866) or (HGNC:13527 and HGNC:16832 and HGNC:18125 and HGNC:18265 and HGNC:18266 and HGNC:18303 and HGNC:18481 and HGNC:851 and HGNC:853 and HGNC:855 and HGNC:856 and HGNC:861 and HGNC:863) or (HGNC:13527 and HGNC:16832 and HGNC:18125 and HGNC:18265 and HGNC:18266 and HGNC:18303 and HGNC:18481 and HGNC:851 and HGNC:854 and HGNC:855 and HGNC:856 and HGNC:861 and HGNC:863) or (HGNC:13527 and HGNC:16832 and HGNC:18125 and HGNC:18265 and HGNC:18266 and HGNC:18303 and HGNC:851 and HGNC:853 and HGNC:855 and HGNC:856 and HGNC:861 and HGNC:863 and HGNC:865) or (HGNC:13527 and HGNC:16832 and HGNC:18125 and HGNC:18265 and HGNC:18266 and HGNC:18303 and HGNC:851 and HGNC:853 and HGNC:855 and HGNC:856 and HGNC:861 and HGNC:863 and HGNC:866) or (HGNC:13527 and HGNC:16832 and HGNC:18125 and HGNC:18265 and HGNC:18266 and HGNC:18303 and HGNC:851 and HGNC:854 and HGNC:855 and HGNC:856 and HGNC:861 and HGNC:863 and HGNC:865) or (HGNC:13527 and HGNC:16832 and HGNC:18125 and HGNC:18265 and HGNC:18266 and HGNC:18303 and HGNC:851 and HGNC:854 and HGNC:855 and HGNC:856 and HGNC:861 and HGNC:863 and HGNC:866) or (HGNC:13527 and HGNC:16832 and HGNC:18125 and HGNC:18266 and HGNC:18303 and HGNC:18481 and HGNC:851 and HGNC:853 and HGNC:855 and HGNC:856 and HGNC:861 and HGNC:862 and HGNC:863) or (HGNC:13527 and HGNC:16832 and HGNC:18125 and HGNC:18266 and HGNC:18303 and HGNC:18481 and HGNC:851 and HGNC:853 and HGNC:855 and HGNC:856 and HGNC:861 and HGNC:863 and HGNC:864) or (HGNC:13527 and HGNC:16832 and HGNC:18125 and HGNC:18266 and HGNC:18303 and HGNC:18481 and HGNC:851 and HGNC:854 and HGNC:855 and HGNC:856 and HGNC:861 and HGNC:862 and HGNC:863) or (HGNC:13527 and HGNC:16832 and HGNC:18125 and HGNC:18266 and HGNC:18303 and HGNC:18481 and HGNC:851 and HGNC:854 and HGNC:855 and HGNC:856 and HGNC:861 and HGNC:863 and HGNC:864) or (HGNC:13527 and HGNC:16832 and HGNC:18125 and HGNC:18266 and HGNC:18303 and HGNC:851 and HGNC:853 and HGNC:855 and HGNC:856 and HGNC:861 and HGNC:862 and HGNC:863 and HGNC:865) or (HGNC:13527 and HGNC:16832 and HGNC:18125 and HGNC:18266 and HGNC:18303 and HGNC:851 and HGNC:853 and HGNC:855 and HGNC:856 and HGNC:861 and HGNC:862 and HGNC:863 and HGNC:866) or (HGNC:13527 and HGNC:16832 and HGNC:18125 and HGNC:18266 and HGNC:18303 and HGNC:851 and HGNC:853 and HGNC:855 and HGNC:856 and HGNC:861 and HGNC:863 and HGNC:864 and HGNC:865) or (HGNC:13527 and HGNC:16832 and HGNC:18125 and HGNC:18266 and HGNC:18303 and HGNC:851 and HGNC:853 and HGNC:855 and HGNC:856 and HGNC:861 and HGNC:863 and HGNC:864 and HGNC:866) or (HGNC:13527 and HGNC:16832 and HGNC:18125 and HGNC:18266 and HGNC:18303 and HGNC:851 and HGNC:854 and HGNC:855 and HGNC:856 and HGNC:861 and HGNC:862 and HGNC:863 and HGNC:865) or (HGNC:13527 and HGNC:16832 and HGNC:18125 and HGNC:18266 and HGNC:18303 and HGNC:851 and HGNC:854 and HGNC:855 and HGNC:856 and HGNC:861 and HGNC:862 and HGNC:863 and HGNC:866) or (HGNC:13527 and HGNC:16832 and HGNC:18125 and HGNC:18266 and HGNC:18303 and HGNC:851 and HGNC:854 and HGNC:855 and HGNC:856 and HGNC:861 and HGNC:863 and HGNC:864 and HGNC:865) or (HGNC:13527 and HGNC:16832 and HGNC:18125 and HGNC:18266 and HGNC:18303 and HGNC:851 and HGNC:854 and HGNC:855 and HGNC:856 and HGNC:861 and HGNC:863 and HGNC:864 and HGNC:866) or (HGNC:13527 and HGNC:16832 and HGNC:18264 and HGNC:18265 and HGNC:18266 and HGNC:18303 and HGNC:18481 and HGNC:851 and HGNC:853 and HGNC:855 and HGNC:857 and HGNC:861 and HGNC:863) or (HGNC:13527 and HGNC:16832 and HGNC:18264 and HGNC:18265 and HGNC:18266 and HGNC:18303 and HGNC:18481 and HGNC:851 and HGNC:854 and HGNC:855 and HGNC:857 and HGNC:861 and HGNC:863) or (HGNC:13527 and HGNC:16832 and HGNC:18264 and HGNC:18265 and HGNC:18266 and HGNC:18303 and HGNC:851 and HGNC:853 and HGNC:855 and HGNC:857 and HGNC:861 and HGNC:863 and HGNC:865) or (HGNC:13527 and HGNC:16832 and HGNC:18264 and HGNC:18265 and HGNC:18266 and HGNC:18303 and HGNC:851 and HGNC:853 and HGNC:855 and HGNC:857 and HGNC:861 and HGNC:863 and HGNC:866) or (HGNC:13527 and HGNC:16832 and HGNC:18264 and HGNC:18265 and HGNC:18266 and HGNC:18303 and HGNC:851 and HGNC:854 and HGNC:855 and HGNC:857 and HGNC:861 and HGNC:863 and HGNC:865) or (HGNC:13527 and HGNC:16832 and HGNC:18264 and HGNC:18265 and HGNC:18266 and HGNC:18303 and HGNC:851 and HGNC:854 and HGNC:855 and HGNC:857 and HGNC:861 and HGNC:863 and HGNC:866) or (HGNC:13527 and HGNC:16832 and HGNC:18264 and HGNC:18266 and HGNC:18303 and HGNC:18481 and HGNC:851 and HGNC:853 and HGNC:855 and HGNC:857 and HGNC:861 and HGNC:862 and HGNC:863) or (HGNC:13527 and HGNC:16832 and HGNC:18264 and HGNC:18266 and HGNC:18303 and HGNC:18481 and HGNC:851 and HGNC:853 and HGNC:855 and HGNC:857 and HGNC:861 and HGNC:863